One subsystem of KBase model GCF_000009765.2, a genome-scale metabolic model of Streptomyces avermitilis MA-4680 = NBRC 14893: 16 reactions and 21 genes.
The model file names no subsystems; reactions are grouped by the subsystem or pathway that their identifiers have in BiGG, VMH, KEGG or MetaCyc, so a group may be only a fragment of its pathway.

reaction | equation | compartment | EC | gene rule | PMID
5-Amino-2-oxopentanoate:2-oxoglutarate aminotransferase | 2-Oxoglutarate + L-histidinol-phosphate <-> L-Glutamate + imidazole acetol-phosphate | cytosol | 2.6.1.9 | SAVERM_RS31690 and SAVERM_RS07340 and hisC | -
N-Formyl-L-glutamate amidohydrolase | H2O + N-Formyl-L-glutamate <-> L-Glutamate + Formate | cytosol | 3.5.1.68 | SAVERM_RS18060 | -
1-(5-phospho-D-ribosyl)-ATP:diphosphate phospho-alpha-D-ribosyl-transferase | ATP + PRPP -> PPi + H+ + Phosphoribosyl-ATP | cytosol | 2.4.2.17 | hisG | -
Phosphoribosyl-ATP pyrophosphohydrolase | H2O + Phosphoribosyl-ATP -> PPi + 2 H+ + Phosphoribosyl-AMP | cytosol | 3.6.1.31 | hisI and SAVERM_RS35485 | -
1-(5-phospho-D-ribosyl)-AMP 1,6-hydrolase | H2O + Phosphoribosyl-AMP <-> phosphoribosylformiminoaicar-phosphate | cytosol | 3.5.4.19 | hisI and SAVERM_RS35485 | -
N-(5'-Phospho-D-ribosylformimino)-5-amino-1- (5''-phospho-D-ribosyl)-4-imidazolecarboxamide ketol-isomerase | H+ + phosphoribosylformiminoaicar-phosphate <-> phosphoribulosylformimino-AICAR-phosphate | cytosol | 5.3.1.16 | priA | -
Imidazole-glycerol-3-phosphate synthase | L-Glutamine + phosphoribulosylformimino-AICAR-phosphate -> L-Glutamate + 2 H+ + D-erythro-imidazol-glycerol-phosphate + AICAR | cytosol | 2.4.2.-, 4.1.3.-, 4.3.2.10 | hisH and hisF | -
D-erythro-1-(Imidazol-4-yl)glycerol 3-phosphate hydro-lyase | D-erythro-imidazol-glycerol-phosphate -> H2O + imidazole acetol-phosphate | cytosol | 4.2.1.19 | hisB | -
L-Histidinol-phosphate phosphohydrolase | H2O + L-histidinol-phosphate -> Phosphate + L-Histidinol | cytosol | 3.1.3.15 | hisN | -
L-Histidinol:NAD+ oxidoreductase | NAD + L-Histidinol <-> NADH + H+ + L-Histidinal | cytosol | 1.1.1.23 | hisD | -
L-Histidinal:NAD+ oxidoreductase | H2O + NAD + L-Histidinal -> NADH + 2 H+ + L-Histidine | cytosol | 1.1.1.23 | hisD | -
L-histidine ammonia-lyase (urocanate-forming) | L-Histidine -> NH3 + Urocanate | cytosol | 4.3.1.3 | hutH | -
4,5-Dihydro-4-oxo-5-imidazolepropanoate hydro-lyase | H+ + 4-Imidazolone-5-propanoate <-> H2O + Urocanate | cytosol | 4.2.1.49 | hutU | -
4-imidazolone-5-propanoate amidohydrolase | H2O + H+ + 4-Imidazolone-5-propanoate -> N-Formimino-L-glutamate | cytosol | 3.5.2.7 | hutI | -
N-Formimino-L-glutamate iminohydrolase | H2O + N-Formimino-L-glutamate <-> NH3 + N-Formyl-L-glutamate | cytosol | 3.5.3.13 | SAVERM_RS18055 | -
Imidazole acetaldehyde:NAD+ oxidoreductase | H2O + NAD + Imidazole acetaldehyde -> NADH + 2 H+ + 4-Imidazoleacetate | cytosol | 1.2.1.3 | exaC and SAVERM_RS00380 and SAVERM_RS17320 and SAVERM_RS06420 | -

Subsystem: Histidine metabolism